One subsystem of 257309.4 (emmamglass/PATHGENN), a genome-scale metabolic model of Corynebacterium diphtheriae NCTC 13129: 15 reactions and 19 genes.
The model file names no subsystems; reactions are grouped by the subsystem or pathway that their identifiers have in BiGG, VMH, KEGG or MetaCyc, so a group may be only a fragment of its pathway.
The model names genes by KEGG entries, such as cdi:DIP0273. These are probably homologs, not this organism's own genes.

1. 2-Deoxy-D-Ribose-5-Phosphate Acetaldehyde-Lyase (D-Glyceraldehyde-3-Phosphate-Forming), EC 4.1.2.4
   deoxyribose-5-phosphate ⇌ Acetaldehyde + Glyceraldehyde3-phosphate  (cytosol)
   Genes: cdi:DIP0273 or cpp:CpP54B96_0252

2. Transaldolase, EC 2.2.1.2
   Sedoheptulose7-phosphate + Glyceraldehyde3-phosphate ⇌ D-fructose-6-phosphate + D-Erythrose4-phosphate  (cytosol)
   Genes: cdi:DIP1303

3. D-Fructose 6-phosphate:D-glyceraldehyde-3-phosphate glycolaldehyde transferase, EC 2.2.1.1
   D-Xylulose5-phosphate + D-Erythrose4-phosphate ⇌ Glyceraldehyde3-phosphate + 6-O-phosphonato-beta-D-fructofuranose  (cytosol)
   Genes: cdi:DIP1302

4. Transketolase, EC 2.2.1.1
   D-Xylulose5-phosphate + alpha-D-Ribose 5-phosphate ⇌ Glyceraldehyde3-phosphate + Sedoheptulose7-phosphate  (cytosol)
   Genes: cdi:DIP1302

5. Ribokinase, EC 2.7.1.15
   D-Ribose + ATP ⇌ ADP + H+ + ribose-5-phosphate  (cytosol)
   Genes: mbj:KQ51_01759 or pvl:AOB99_08105 or cdi:DIP0655

6. 5-phosphoribose isomerase, EC 5.3.1.6
   ribose-5-phosphate ⇌ D-Ribulose5-phosphate  (cytosol)
   Genes: cdi:DIP1796

7. Phosphogluconate Dehydrogenase (Decarboxylating), EC 1.1.1.351, 1.1.1.44
   NADP + 6-Phospho-D-gluconate ⇌ NADPH + CO2 + D-Ribulose5-phosphate  (cytosol)
   Genes: snu:SPNA45_01674 or mkr:MKOR_00050 or cdi:DIP1213

8. Erythrose-4-Phosphate Epimerase, EC 5.1.3.1
   D-Ribulose5-phosphate ⇌ D-Xylulose5-phosphate  (cytosol)
   Genes: cdi:DIP1320

9. 5-phosphoribose pyrophosphorylase, EC 2.7.6.1
   ATP + ribose-5-phosphate ⇌ AMP + H+ + PRPP  (cytosol)
   Genes: cdi:DIP0903

10. Deoxyribokinase, EC 2.7.1.15
   ADP + H+ + deoxyribose-5-phosphate ⇌ Thyminose + ATP  (cytosol)
   Genes: mbj:KQ51_01759 or pvl:AOB99_08105 or cdi:DIP0655

11. Gluconokinase, EC 2.7.1.12
   GLCN + ATP ⇌ 6-Phospho-D-gluconate + ADP + H+  (cytosol)
   Genes: cdi:DIP0254

12. 6-Phosphogluconolactonase, EC 3.1.1.31
   H2O + 6-phospho-D-glucono-1-5-lactone ⇌ H+ + 6-Phospho-D-gluconate  (cytosol)
   Genes: cdi:DIP1306

13. Phosphoglucomutase, EC 5.4.2.2, 5.4.2.7
   Ribose 1-phosphate ⇌ alpha-D-Ribose 5-phosphate  (cytosol)
   Genes: salx:SALLE_v1c03860 or cdi:DIP1882

14. ATP:(R)-glycerate 2-phosphotransferase, EC 2.7.1.-, 2.7.1.165, 2.7.1.31
   Glycerate + ATP ⇌ ADP + H+ + 2-Phospho-D-glycerate  (cytosol)
   Genes: cdi:DIP1548

15. 6-phosphoglucose dehydrogenase, EC 1.1.1.49
   NADP + beta-D-Glucose 6-phosphate ⇌ 6-phospho-D-glucono-1-5-lactone + NADPH + H+  (cytosol)
   Genes: cdr:CDHC03_1207

Genes: cdi:DIP0273, cpp:CpP54B96_0252, cdi:DIP1303, mbj:KQ51_01759, pvl:AOB99_08105, cdi:DIP0655, cdi:DIP0254, cdi:DIP1796, salx:SALLE_v1c03860, cdi:DIP1882, snu:SPNA45_01674, mkr:MKOR_00050, cdi:DIP1213, cdi:DIP0903, cdi:DIP1548, cdi:DIP1302, cdr:CDHC03_1207, cdi:DIP1306, cdi:DIP1320

Subsystem: Pentose phosphate pathway